Path2Models BMID000000140443: Tropane, piperidine and pyridine alkaloid biosynthesis
Organism: Streptococcus pneumoniae serotype 4 (strain ATCC BAA-334 / TIGR4)
4 reactions and 4 genes.
The model assigns no subsystems; reactions are grouped by the KEGG pathway of their KEGG reaction, so a group may be only a fragment of its pathway. Arrows are two-way because the pipeline did not curate directions.

1. L-lysine carboxy-lyase (cadaverine-forming) (MNXR3346_i), EC 4.1.1.18
   H(+) + L-lysinium(1+) <=> CO(2) + cadaverine  (intracellular)
   Genes: SP_0916 or MetaCyc_GHGN_920_MONOMER

2. L-Phenylalanine:2-oxoglutarate aminotransferase (MNXR32168_i), EC 2.6.1.1, 2.6.1.24, 2.6.1.42, 2.6.1.5, 2.6.1.57, 2.6.1.58, 2.6.1.60, 2.6.1.7, 2.6.1.9
   2-oxoglutarate + L-phenylalanine <=> keto-phenylpyruvate + L-glutamate  (intracellular)
   Genes: MetaCyc_GHGN_1550_MONOMER or MetaCyc_GHGN_41_MONOMER

3. L-Lysine:NAD+ 6-oxidoreductase (deaminating) (MNXR7284_i), EC 1.4.1.18
   H2O + L-lysinium(1+) + NAD(+) <=> H(+) + NADH(2-) + NH4(+) + allysine zwitterion  (intracellular)

4. (S)-2-Amino-6-oxohexanoate hydro-lyase (spontaneous) (MNXR317_i), EC 1.4.1.18
   H(+) + H2O + L-1-piperideine-6-carboxylate <=> allysine zwitterion  (intracellular)

Genes: SP_0916, MetaCyc_GHGN_920_MONOMER, MetaCyc_GHGN_1550_MONOMER, MetaCyc_GHGN_41_MONOMER